One subsystem of 521097.5 (emmamglass/ProbioticsAndWomensHealth), a genome-scale metabolic model of Capnocytophaga ochracea DSM 7271: 7 reactions and 8 genes.
The model file names no subsystems; reactions are grouped by the subsystem or pathway that their identifiers have in BiGG, VMH, KEGG or MetaCyc, so a group may be only a fragment of its pathway.
Gene identifiers with a prefix, such as poc:NCTC13071_01764, appear to be sequence matches in KEGG and can belong to other species.

- Toxopyrimidine + ATP <-> ADP + H+ + 4-Amino-5-phosphomethyl-2-methylpyrimidine in the cytosol. Hydroxymethylpyrimidine Kinase (Phosphorylating) (EC 2.7.1.49), encoded by poc:NCTC13071_01764 or pdn:HMPREF9137_0302.
- 4-Amino-5-phosphomethyl-2-methylpyrimidine + ATP <-> 4-Amino-2-methyl-5-diphosphomethylpyrimidine + ADP in the cytosol. Hydroxymethylpyrimidine Phosphokinase (EC 2.7.4.7), encoded by poc:NCTC13071_01764 or pdn:HMPREF9137_0302.
- Glycine -> Iminoglycine + 2 H+ in the cytosol. glycine oxidase (EC 1.4.3.19), encoded by coc:Coch_0920.
- Pyruvate + H+ + Glyceraldehyde3-phosphate -> 1-deoxy-D-xylulose5-phosphate + CO2 in the cytosol. 1-Deoxy-D-Xylulose-5-Phosphate Synthase (EC 2.2.1.7), encoded by coc:Coch_1331.
- Thiamine phosphate + H2O -> Thiamin + Phosphate + H+ in the cytosol. Rxnqt-4191.D (EC 3.1.3.-, 3.1.3.100, 3.1.3.2), encoded by coc:Coch_0355 or coc:Coch_0399 or psuu:Psuf_007680.
- H2O + TPP <-> Phosphate + H+ + Thiamine phosphate in the cytosol. Thiamin Diphosphate Phosphohydrolase (EC 3.6.1.15), encoded by coc:Coch_0355 or psuu:Psuf_007680.
- ATP + Thiamine phosphate -> ADP + TPP in the cytosol. ATP:thiamin-phosphate phosphotransferase (EC 2.7.4.16), encoded by coc:Coch_0398.

Subsystem: Thiamine metabolism